AAA278O22 (joshamilton/Hamilton_acI_2017): Glycerophospholipid metabolism
Organism: an organism or community that the file does not name
4 reactions and 2 genes.
The model file names no subsystems; reactions are grouped by the subsystem or pathway that their identifiers have in BiGG, VMH, KEGG or MetaCyc, so a group may be only a fragment of its pathway.

1. sn-Glycero-3-phosphoethanolamine glycerophosphohydrolase, EC 3.1.4.2, 3.1.4.46
   Glycerophosphoethanolamine → Glycerol-3-phosphate + Aminoethanol  (cytosol)
   Genes: AAA278O22_CDS_1357

2. sn-Glycerol-3-phosphate:NADP+ 2-oxidoreductase, EC 1.1.1.94
   Glycerol-3-phosphate ⇌ Glycerone-phosphate  (cytosol)
   Genes: AAA278O22_CDS_1488

3. sn-Glycerol-3-phosphate:NAD+ 2-oxidoreductase, EC 1.1.1.8, 1.1.1.94
   Glycerol-3-phosphate ⇌ Glycerone-phosphate  (cytosol)
   Genes: AAA278O22_CDS_1488

4. sn-Glycero-3-phosphocholine glycerophosphohydrolase, EC 3.1.4.2, 3.1.4.46
   Glycerophosphocholine → Glycerol-3-phosphate + Choline  (cytosol)
   Genes: AAA278O22_CDS_1357

Genes: AAA278O22_CDS_1357, AAA278O22_CDS_1488